L-glutamate degradation V (via hydroxyglutarate) in an organism or community that the file does not name
Subsystem of Generated by homology with MetaCyc database (JunGeng/Microbiota-D3), a genome-scale metabolic model of an organism or community that the file does not name. It holds 7 reactions and 7 genes.

reaction | equation | compartment | EC | gene rule | PMID
KETOGLUTREDUCT-RXN: 2-oxoglutarate reductase;2-oxoglutarate reductase ((R)-2-hydroxyglutarate-forming) | NAD+ + (R)-2-hydroxyglutarate ⇌ 2-oxoglutarate + NADH + H+ | system | 1.1.1.399 | WP_012742715.1 | -
BUTYRYL-COA-DEHYDROGENASE-RXN: butyryl-CoA dehydrogenase;butanoyl-CoA dehydrogenase | butanoyl-CoA + ETF-Oxidized + H+ ⇌ crotonyl-CoA + ETF-Reduced | system | 1.3.8.1 | WP_012741637.1 | 13130521, 13319294, 13130522, 7601336
RXN-11667: crotonyl-CoA hydratase;(S)-3-hydroxybutanoyl-CoA hydratase;crotonase;(S)-3-hydroxybutanoyl-CoA hydro-lyase (crotonoyl-CoA-forming);3-hydroxybutyryl-CoA dehydratase | (S)-3-hydroxybutanoyl-CoA ⇌ crotonyl-CoA + H2O | system | 4.2.1.150 | WP_012741880.1 | -
RXN-11662: (S)-3-hydroxybutyryl-CoA dehydrogenase;hydroxybutyryl-coA dehydrogenase;(S)-3-hydroxybutanoyl-CoA dehydrogeanse | NAD+ + (S)-3-hydroxybutanoyl-CoA ⇌ acetoacetyl-CoA + NADH + H+ | system | 1.1.1.35 | WP_012741636.1 | -
ACETYL-COA-ACETYLTRANSFER-RXN: acetyl-CoA C-acetyltransferase;acetoacetyl-CoA thiolase;acetyl-CoA acetyltransferase;acetoacetyl-CoA beta-ketothiolase | 2 acetyl-CoA ⇌ acetoacetyl-CoA + coenzyme A | system | 2.3.1.9 | WP_012741635.1 | -
RXN-19739: glutaconyl-CoA decarboxylase | (E)-glutaconyl-CoA + H+ → CO2 + crotonyl-CoA | system | - | WP_022293183.1 | -
R11-RXN: acetate CoA-transferase | acetate + butanoyl-CoA ⇌ acetyl-CoA + butanoate | system | 2.8.3.1, 2.8.3.8 | WP_012743830.1 | -

Genes: WP_012742715.1, WP_012741635.1, WP_012741637.1, WP_012741880.1, WP_012741636.1, WP_022293183.1, WP_012743830.1